Microbial metabolism in diverse environments - Rhopilema esculentum
KEGG pathway res01120
Organism: Rhopilema esculentum (Eukaryotes > Animals > other Eumetazoa > Cnidarians)
Derived from the reference map by orthology, which does not show that the pathway is active here.
Only part of this genome's gene assignments is listed here.
Class: Pathway map

Pentose phosphate pathway (Pentose phosphate cycle) (module M00004, complete in this genome)
(1) beta-D-Glucose 6-phosphate <=> D-Glucono-1,5-lactone 6-phosphate. beta-D-Glucose 6-phosphate + NADP+ <=> D-Glucono-1,5-lactone 6-phosphate + NADPH + H+ (R02736, EC 1.1.1.363, 1.1.1.49). Catalysed by glucose-6-phosphate 1-dehydrogenase: 135692798. Alternatively: beta-D-Glucose 6-phosphate + NAD+ <=> D-Glucono-1,5-lactone 6-phosphate + NADH + H+ (R10907, EC 1.1.1.363). Catalysed by glucose-6-phosphate 1-dehydrogenase: 135692798.
(2) D-Glucono-1,5-lactone 6-phosphate <=> 6-Phospho-D-gluconate. D-Glucono-1,5-lactone 6-phosphate + H2O <=> 6-Phospho-D-gluconate (R02035, EC 3.1.1.31). Catalysed by 6-phosphogluconolactonase: 135691302.
(3) 6-Phospho-D-gluconate <=> D-Ribulose 5-phosphate. 6-Phospho-D-gluconate + NADP+ <=> D-Ribulose 5-phosphate + CO2 + NADPH + H+ (R01528, EC 1.1.1.44). Catalysed by 6-phosphogluconate dehydrogenase: 135688116. Alternatively: 6-Phospho-D-gluconate + NAD+ <=> D-Ribulose 5-phosphate + CO2 + NADH + H+ (R10221, EC 1.1.1.343). Catalysed by 6-phosphogluconate dehydrogenase: 135688116.
(4) D-Ribulose 5-phosphate <=> D-Xylulose 5-phosphate (R01529, EC 5.1.3.1). Catalysed by ribulose-phosphate 3-epimerase: 135681551.
(5) From the product of step 3: D-Ribulose 5-phosphate <=> D-Ribose 5-phosphate. D-Ribose 5-phosphate <=> D-Ribulose 5-phosphate (R01056, EC 5.3.1.6). Catalysed by ribose 5-phosphate isomerase A: 135696167.
(6) D-Ribose 5-phosphate + D-Xylulose 5-phosphate <=> Sedoheptulose 7-phosphate + D-Glyceraldehyde 3-phosphate. Sedoheptulose 7-phosphate + D-Glyceraldehyde 3-phosphate <=> D-Ribose 5-phosphate + D-Xylulose 5-phosphate (R01641, EC 2.2.1.1). Catalysed by transketolase: 135692664.
(7) Sedoheptulose 7-phosphate + D-Glyceraldehyde 3-phosphate <=> D-Erythrose 4-phosphate + D-Fructose 6-phosphate (R08575, EC 2.2.1.2). Catalysed by transaldolase: 135692211.
(8) D-Erythrose 4-phosphate + D-Xylulose 5-phosphate <=> D-Fructose 6-phosphate + D-Glyceraldehyde 3-phosphate. D-Fructose 6-phosphate + D-Glyceraldehyde 3-phosphate <=> D-Erythrose 4-phosphate + D-Xylulose 5-phosphate (R01067, EC 2.2.1.1). Catalysed by transketolase: 135692664.
(9) D-Fructose 6-phosphate <=> alpha-D-Glucose 6-phosphate. alpha-D-Glucose 6-phosphate <=> D-Fructose 6-phosphate (R13199, EC 5.3.1.9). Catalysed by glucose-6-phosphate isomerase: 135691129.
(10) alpha-D-Glucose 6-phosphate <=> beta-D-Glucose 6-phosphate (R02739, EC 5.3.1.9). Catalysed by glucose-6-phosphate isomerase: 135691129.

Reductive pentose phosphate cycle (Calvin cycle) (module M00165, partly present)
(1) CO2 + D-Ribulose 1,5-bisphosphate <=> 3-Phospho-D-glycerate. Reaction R00024.
(2) 3-Phospho-D-glycerate <=> 3-Phospho-D-glyceroyl phosphate. ATP + 3-Phospho-D-glycerate <=> ADP + 3-Phospho-D-glyceroyl phosphate (R01512, EC 2.7.2.3). Catalysed by phosphoglycerate kinase: 135686233, 135686234.
(3) 3-Phospho-D-glyceroyl phosphate <=> D-Glyceraldehyde 3-phosphate. D-Glyceraldehyde 3-phosphate + Orthophosphate + NAD+ <=> 3-Phospho-D-glyceroyl phosphate + NADH + H+ (R01061, EC 1.2.1.12). Catalysed by glyceraldehyde 3-phosphate dehydrogenase (phosphorylating): 135688329.
(4) D-Glyceraldehyde 3-phosphate <=> Glycerone phosphate (R01015, EC 5.3.1.1). Catalysed by triosephosphate isomerase (TIM): 135688152.
(5) D-Glyceraldehyde 3-phosphate + Glycerone phosphate <=> D-Fructose 1,6-bisphosphate. D-Fructose 1,6-bisphosphate <=> Glycerone phosphate + D-Glyceraldehyde 3-phosphate (R01068, EC 4.1.2.13). Catalysed by fructose-bisphosphate aldolase, class I: 135683739.
(6) D-Fructose 1,6-bisphosphate <=> D-Fructose 6-phosphate. D-Fructose 1,6-bisphosphate + H2O <=> D-Fructose 6-phosphate + Orthophosphate (R00762, EC 3.1.3.11). Catalysed by fructose-1,6-bisphosphatase I: 135687310.
(7) D-Fructose 6-phosphate + D-Glyceraldehyde 3-phosphate <=> D-Erythrose 4-phosphate + D-Xylulose 5-phosphate. Reaction R01067 (135692664), as in step 8 of module M00004.
(8) D-Erythrose 4-phosphate + Glycerone phosphate <=> Sedoheptulose 1,7-bisphosphate. Sedoheptulose 1,7-bisphosphate <=> Glycerone phosphate + D-Erythrose 4-phosphate (R01829, EC 4.1.2.13). Catalysed by fructose-bisphosphate aldolase, class I: 135683739.
(9) From the product of step 7: D-Erythrose 4-phosphate + D-Fructose 6-phosphate <=> Sedoheptulose 7-phosphate + D-Glyceraldehyde 3-phosphate. Reaction R08575 (135692211), as in step 7 of module M00004.
(10) From the product of step 8: Sedoheptulose 1,7-bisphosphate <=> Sedoheptulose 7-phosphate. Reaction R01845.
(11) Sedoheptulose 7-phosphate + D-Glyceraldehyde 3-phosphate <=> D-Ribose 5-phosphate + D-Xylulose 5-phosphate. Reaction R01641 (135692664), as in step 6 of module M00004.
(12) D-Ribose 5-phosphate <=> D-Ribulose 5-phosphate. Reaction R01056 (135696167), as in step 5 of module M00004.
(13) From the product of step 11: D-Xylulose 5-phosphate <=> D-Ribulose 5-phosphate. Reaction R01529 (135681551), as in step 4 of module M00004.
(14) D-Ribulose 5-phosphate <=> D-Ribulose 1,5-bisphosphate. Reaction R01523.

Further reactions
* Acetyl-CoA <=> Malonyl-CoA. ATP + Acetyl-CoA + HCO3- <=> ADP + Orthophosphate + Malonyl-CoA (R00742, EC 6.4.1.2). Catalysed by acetyl-CoA carboxylase / biotin carboxylase 1: 135691442.
* 3-Hydroxypropionyl-CoA <=> Propenoyl-CoA. 3-Hydroxypropionyl-CoA <=> Propenoyl-CoA + H2O (R03045, EC 4.2.1.17). Catalysed by enoyl-CoA hydratase: 135691636; enoyl-CoA hydratase / long-chain 3-hydroxyacyl-CoA dehydrogenase: 135688755.
* Propanoyl-CoA <=> (S)-Methylmalonyl-CoA. ATP + Propanoyl-CoA + HCO3- <=> ADP + Orthophosphate + (S)-Methylmalonyl-CoA (R01859, EC 6.4.1.3). Catalysed by propionyl-CoA carboxylase alpha subunit: 135684565; propionyl-CoA carboxylase beta subunit: 135684849.
* (S)-Methylmalonyl-CoA <=> (R)-Methylmalonyl-CoA. (R)-Methylmalonyl-CoA <=> (S)-Methylmalonyl-CoA (R02765, EC 5.1.99.1). Catalysed by methylmalonyl-CoA/ethylmalonyl-CoA epimerase: 135687514.
* (R)-Methylmalonyl-CoA <=> Succinyl-CoA (R00833, EC 5.4.99.2). Catalysed by methylmalonyl-CoA mutase: 135682620.
* Succinate <=> Fumarate. Quinone + Succinate <=> Hydroquinone + Fumarate (R02164, EC 1.3.5.1). Catalysed by succinate dehydrogenase (ubiquinone) flavoprotein subunit: 135689515; succinate dehydrogenase (ubiquinone) iron-sulfur subunit: 135688279; succinate dehydrogenase (ubiquinone) cytochrome b560 subunit: 135684288; succinate dehydrogenase (ubiquinone) membrane anchor subunit: 135684785.
* Fumarate <=> (S)-Malate. (S)-Malate <=> Fumarate + H2O (R01082, EC 4.2.1.2). Catalysed by fumarate hydratase, class II: 135694104.
* Crotonoyl-CoA <=> (S)-3-Hydroxybutanoyl-CoA. (S)-3-Hydroxybutanoyl-CoA <=> Crotonoyl-CoA + H2O (R03026, EC 4.2.1.17). Catalysed by enoyl-CoA hydratase: 135691636; enoyl-CoA hydratase / long-chain 3-hydroxyacyl-CoA dehydrogenase: 135688755.
* (S)-3-Hydroxybutanoyl-CoA <=> Acetoacetyl-CoA. (S)-3-Hydroxybutanoyl-CoA + NAD+ <=> Acetoacetyl-CoA + NADH + H+ (R01975, EC 1.1.1.35). Catalysed by 3-hydroxyacyl-CoA dehydrogenase: 135693799, 135693800.
* Acetoacetyl-CoA <=> Acetyl-CoA. 2 Acetyl-CoA <=> CoA + Acetoacetyl-CoA (R00238, EC 2.3.1.9). Catalysed by acetyl-CoA C-acetyltransferase: 135685082, 135685835.
* Pyruvate <=> Oxaloacetate. ATP + Pyruvate + HCO3- <=> ADP + Orthophosphate + Oxaloacetate (R00344, EC 6.4.1.1). Catalysed by pyruvate carboxylase: 135685119.
* Oxaloacetate <=> (S)-Malate. (S)-Malate + NAD+ <=> Oxaloacetate + NADH + H+ (R00342, EC 1.1.1.37). Catalysed by malate dehydrogenase: 135689993; malate dehydrogenase: 135684017.
* 2-Oxoglutarate <=> Isocitrate. Isocitrate + NADP+ <=> 2-Oxoglutarate + CO2 + NADPH + H+ (R00267, EC 1.1.1.42). Catalysed by isocitrate dehydrogenase: 135680916, 135687366.
* Isocitrate <=> cis-Aconitate. Isocitrate <=> cis-Aconitate + H2O (R01900, EC 4.2.1.3). Catalysed by aconitate hydratase: 135690383, 135692054.
* cis-Aconitate <=> Citrate. Citrate <=> cis-Aconitate + H2O (R01325, EC 4.2.1.3). Catalysed by aconitate hydratase: 135690383, 135692054.
* Citrate <=> Acetyl-CoA. ATP + Citrate + CoA <=> ADP + Orthophosphate + Acetyl-CoA + Oxaloacetate (R00352, EC 2.3.3.8). Catalysed by ATP citrate (pro-S)-lyase: 135682677.
* (2S)-Ethylmalonyl-CoA <=> (2R)-Ethylmalonyl-CoA (R09979, EC 5.1.99.1). Catalysed by methylmalonyl-CoA/ethylmalonyl-CoA epimerase: 135687514.
* Oxaloacetate + Acetyl-CoA <=> Citrate. Citrate + CoA <=> Acetyl-CoA + H2O + Oxaloacetate (R00351, EC 2.3.3.1). Catalysed by citrate synthase: 135682853.
* Isocitrate <=> Oxalosuccinate. Isocitrate + NADP+ <=> Oxalosuccinate + NADPH + H+ (R01899, EC 1.1.1.42). Catalysed by isocitrate dehydrogenase: 135680916, 135687366.
* Oxalosuccinate <=> 2-Oxoglutarate. Oxalosuccinate <=> 2-Oxoglutarate + CO2 (R00268, EC 1.1.1.42). Catalysed by isocitrate dehydrogenase: 135680916, 135687366.
* 2-Oxoglutarate <=> L-Glutamate. L-Glutamate + NADP+ + H2O <=> 2-Oxoglutarate + Ammonia + NADPH + H+ (R00248, EC 1.4.1.3, 1.4.1.4). Catalysed by glutamate dehydrogenase (NAD(P)+): 135682723; glutamate dehydrogenase (NADP+): 135686388.
* Glutaryl-CoA <=> Crotonoyl-CoA. Glutaryl-CoA + Electron-transferring flavoprotein <=> Crotonoyl-CoA + Reduced electron-transferring flavoprotein + CO2 (R02488, EC 1.3.8.6). Catalysed by glutaryl-CoA dehydrogenase: 135695101.
* Glycine <=> L-Serine. 5,10-Methylenetetrahydrofolate + Glycine + H2O <=> Tetrahydrofolate + L-Serine (R00945, EC 2.1.2.1). Catalysed by glycine hydroxymethyltransferase: 135682025, 135692113.
* Hydroxypyruvate <=> D-Glycerate. D-Glycerate + NAD+ <=> Hydroxypyruvate + NADH + H+ (R01388, EC 1.1.1.81). Catalysed by glyoxylate/hydroxypyruvate reductase: 135680884.
* D-Glycerate <=> 2-Phospho-D-glycerate. D-Glycerate + ATP <=> 2-Phospho-D-glycerate + ADP (R08572, EC 2.7.1.165). Catalysed by glycerate 2-kinase: 135694711.
* 2-Phospho-D-glycerate <=> Phosphoenolpyruvate. 2-Phospho-D-glycerate <=> Phosphoenolpyruvate + H2O (R00658, EC 4.2.1.11). Catalysed by enolase 1/2/3: 135681733.
* 5-Carboxy-2-pentenoyl-CoA <=> (3S)-3-Hydroxyadipyl-CoA. 5-Carboxy-2-pentenoyl-CoA + H2O <=> (3S)-3-Hydroxyadipyl-CoA (R06942, EC 4.2.1.17). Catalysed by enoyl-CoA hydratase: 135691636; enoyl-CoA hydratase / long-chain 3-hydroxyacyl-CoA dehydrogenase: 135688755.
* (3S)-3-Hydroxyadipyl-CoA <=> 3-Oxoadipyl-CoA. (3S)-3-Hydroxyadipyl-CoA + NAD+ <=> 3-Oxoadipyl-CoA + NADH + H+ (R06941, EC 1.1.1.35). Catalysed by 3-hydroxyacyl-CoA dehydrogenase: 135693799, 135693800.
* Oxaloacetate <=> L-Aspartate. L-Aspartate + 2-Oxoglutarate <=> Oxaloacetate + L-Glutamate (R00355, EC 2.6.1.1). Catalysed by aspartate aminotransferase, cytoplasmic: 135696038, 135696039; aspartate aminotransferase, mitochondrial: 135690713.
* Pyruvate <=> L-Alanine. L-Alanine + 2-Oxoglutarate <=> Pyruvate + L-Glutamate (R00258, EC 2.6.1.2). Catalysed by alanine transaminase: 135691433.
* Acetate <=> Acetyl-CoA. ATP + Acetate + CoA <=> AMP + Diphosphate + Acetyl-CoA (R00235, EC 6.2.1.1). Catalysed by acetyl-CoA synthetase: 135685542, 135688897.
* Formate + Tetrahydrofolate <=> 10-Formyltetrahydrofolate. Tetrahydrofolate + Formate + ATP <=> ADP + Orthophosphate + 10-Formyltetrahydrofolate (R00943, EC 6.3.4.3). Catalysed by methylenetetrahydrofolate dehydrogenase (NADP+) / methenyltetrahydrofolate cyclohydrolase / formyltetrahydrofolate synthetase: 135681174.
* 10-Formyltetrahydrofolate <=> 5,10-Methenyltetrahydrofolate. 5,10-Methenyltetrahydrofolate + H2O <=> 10-Formyltetrahydrofolate + H+ (R01655, EC 3.5.4.9). Catalysed by methylenetetrahydrofolate dehydrogenase (NADP+) / methenyltetrahydrofolate cyclohydrolase / formyltetrahydrofolate synthetase: 135681174.
* 5,10-Methenyltetrahydrofolate <=> 5,10-Methylenetetrahydrofolate. 5,10-Methylenetetrahydrofolate + NADP+ <=> 5,10-Methenyltetrahydrofolate + NADPH (R01220, EC 1.5.1.5). Catalysed by methylenetetrahydrofolate dehydrogenase (NADP+) / methenyltetrahydrofolate cyclohydrolase / formyltetrahydrofolate synthetase: 135681174.
* (2R)-3-Sulfolactate <=> 3-Sulfopyruvate. (2R)-3-Sulfolactate + NAD+ <=> 3-Sulfopyruvate + NADH + H+ (R07136, EC 1.1.1.37). Catalysed by malate dehydrogenase: 135689993; malate dehydrogenase: 135684017.
* 3-Oxopropanoate <=> Acetyl-CoA. 3-Oxopropanoate + CoA + NAD+ <=> Acetyl-CoA + CO2 + NADH + H+ (R00705, EC 1.2.1.18, 1.2.1.27). Catalysed by malonate-semialdehyde dehydrogenase (acetylating) / methylmalonate-semialdehyde dehydrogenase: 135681379.
* 3-Oxopropanoate <=> Acetyl-CoA. 3-Oxopropanoate + CoA + NADP+ <=> Acetyl-CoA + CO2 + NADPH + H+ (R00706, EC 1.2.1.18). Catalysed by malonate-semialdehyde dehydrogenase (acetylating) / methylmalonate-semialdehyde dehydrogenase: 135681379.
* Glycerone <=> Glycerone phosphate. ATP + Glycerone <=> ADP + Glycerone phosphate (R01011, EC 2.7.1.29). Catalysed by triose/dihydroxyacetone kinase / FAD-AMP lyase (cyclizing): 135685989.
* D-Fructose 6-phosphate <=> D-Fructose 1,6-bisphosphate. ATP + D-Fructose 6-phosphate <=> ADP + D-Fructose 1,6-bisphosphate (R00756, EC 2.7.1.11). Catalysed by 6-phosphofructokinase 1: 135689749.
* (S)-Malate <=> Pyruvate + CO2. (S)-Malate + NADP+ <=> Pyruvate + CO2 + NADPH + H+ (R00216, EC 1.1.1.40). Catalysed by malate dehydrogenase (oxaloacetate-decarboxylating)(NADP+): 135685649.
* Sulfate <=> Adenylyl sulfate. ATP + Sulfate <=> Diphosphate + Adenylyl sulfate (R00529, EC 2.7.7.4). Catalysed by 3'-phosphoadenosine 5'-phosphosulfate synthase: 135696608.
* Adenylyl sulfate <=> 3'-Phosphoadenylyl sulfate. ATP + Adenylyl sulfate <=> ADP + 3'-Phosphoadenylyl sulfate (R00509, EC 2.7.1.25). Catalysed by 3'-phosphoadenosine 5'-phosphosulfate synthase: 135696608.
* Acetaldehyde <=> Acetate. Acetaldehyde + NAD+ + H2O <=> Acetate + NADH + H+ (R00710, EC 1.2.1.3). Catalysed by aldehyde dehydrogenase (NAD+): 135682462, 135683894, 135683895, 135687782, 135687824; aldehyde dehydrogenase family 9 member A1: 135693315; aldehyde dehydrogenase family 7 member A1: 135687624.
* Glycolate <=> Glyoxylate. Glycolate + NADP+ <=> Glyoxylate + NADPH + H+ (R00465, EC 1.1.1.79). Catalysed by glyoxylate/hydroxypyruvate reductase: 135680884.
* Glycolate <=> Glyoxylate. Glycolate + Oxygen <=> Glyoxylate + Hydrogen peroxide (R00475, EC 1.1.3.15). Catalysed by (S)-2-hydroxy-acid oxidase: 135685696, 135694135.
* Succinate <=> Succinyl-CoA. ITP + Succinate + CoA <=> IDP + Orthophosphate + Succinyl-CoA (R00727, EC 6.2.1.4). Catalysed by succinyl-CoA synthetase alpha subunit: 135696290; succinyl-CoA synthetase beta subunit: 135684407, 135692496.
* Fumarate + Acetoacetate <=> 4-Fumarylacetoacetate. Acetoacetate + Fumarate <=> 4-Fumarylacetoacetate + H2O (R01364, EC 3.7.1.2). Catalysed by fumarylacetoacetase: 135681534.
* (S)-Malate <=> Glyoxylate. (S)-Malate + CoA <=> Acetyl-CoA + H2O + Glyoxylate (R00472, EC 2.3.3.9). Catalysed by malate synthase: 135683762.
* Pyruvate <=> Phosphoenolpyruvate. ATP + Pyruvate <=> ADP + Phosphoenolpyruvate (R00200, EC 2.7.1.40). Catalysed by pyruvate kinase: 135690258.
* 3-Phosphonopyruvate <=> Phosphonoacetaldehyde. 3-Phosphonopyruvate <=> Phosphonoacetaldehyde + CO2 (R04053, EC 4.1.1.82). Catalysed by phosphonopyruvate decarboxylase: 135680883.
* Pyruvate <=> Acetyl-CoA. Pyruvate + CoA + NAD+ <=> Acetyl-CoA + CO2 + NADH + H+ (R00209, EC 1.2.1.104). Catalysed by pyruvate dehydrogenase E1 component subunit alpha: 135685382; pyruvate dehydrogenase E1 component subunit beta: 135692485; dihydrolipoyl dehydrogenase: 135686661; pyruvate dehydrogenase E2 component (dihydrolipoyllysine-residue acetyltransferase): 135689500.
* Succinate semialdehyde <=> Succinate. Succinate semialdehyde + NAD+ + H2O <=> Succinate + NADH + H+ (R00713, EC 1.2.1.24). Catalysed by succinate-semialdehyde dehydrogenase: 135684394, 135684753.
* Oxaloacetate <=> Phosphoenolpyruvate. GTP + Oxaloacetate <=> GDP + Phosphoenolpyruvate + CO2 (R00431, EC 4.1.1.32). Catalysed by phosphoenolpyruvate carboxykinase (GTP): 135691029.
* Oxaloacetate <=> Phosphoenolpyruvate. ITP + Oxaloacetate <=> IDP + Phosphoenolpyruvate + CO2 (R00726, EC 4.1.1.32). Catalysed by phosphoenolpyruvate carboxykinase (GTP): 135691029.
* L-Glutamate <=> L-Glutamine. 2 L-Glutamate + NAD+ <=> L-Glutamine + 2-Oxoglutarate + NADH + H+ (R00093, EC 1.4.1.14). Catalysed by glutamate synthase (NADH): 135685722.
* L-Glutamate <=> 2-Oxoglutarate. L-Glutamate + NAD+ + H2O <=> 2-Oxoglutarate + Ammonia + NADH + H+ (R00243, EC 1.4.1.3). Catalysed by glutamate dehydrogenase (NAD(P)+): 135682723.
* 2-Oxoglutarate <=> Succinyl-CoA. 2-Oxoglutarate + CoA + NAD+ <=> Succinyl-CoA + CO2 + NADH + H+ (R08549, EC 1.2.1.105). Catalysed by 2-oxoglutarate dehydrogenase E1 component: 135689428; dihydrolipoyl dehydrogenase: 135686661; 2-oxoglutarate dehydrogenase E2 component (dihydrolipoamide succinyltransferase): 135692143.
* 4-Aminobutanoate <=> Succinate semialdehyde. 4-Aminobutanoate + 2-Oxoglutarate <=> Succinate semialdehyde + L-Glutamate (R01648, EC 2.6.1.19). Catalysed by 4-aminobutyrate aminotransferase / (S)-3-amino-2-methylpropionate transaminase: 135692251, 135692252.
* L-Glutamate <=> L-Glutamyl-tRNA(Glu). tRNA(Glu) + L-Glutamate + ATP <=> L-Glutamyl-tRNA(Glu) + Diphosphate + AMP (R05578, EC 6.1.1.17). Catalysed by bifunctional glutamyl/prolyl-tRNA synthetase: 135681205.
* 5-Aminolevulinate <=> Porphobilinogen. 2 5-Aminolevulinate <=> Porphobilinogen + 2 H2O (R00036, EC 4.2.1.24). Catalysed by porphobilinogen synthase: 135693369.
* Porphobilinogen <=> Hydroxymethylbilane. 4 Porphobilinogen + H2O <=> Hydroxymethylbilane + 4 Ammonia (R00084, EC 2.5.1.61). Catalysed by hydroxymethylbilane synthase: 135684202.
* Hydroxymethylbilane <=> Uroporphyrinogen III. Hydroxymethylbilane <=> Uroporphyrinogen III + H2O (R03165, EC 4.2.1.75). Catalysed by uroporphyrinogen-III synthase: 135686278.
* Isocitrate <=> 2-Oxoglutarate. Isocitrate + NAD+ <=> 2-Oxoglutarate + CO2 + NADH + H+ (R00709, EC 1.1.1.41). Catalysed by isocitrate dehydrogenase (NAD+): 135687355, 135696011, 135696094.
* 3-Phospho-D-glycerate <=> 3-Phosphonooxypyruvate. 3-Phospho-D-glycerate + NAD+ <=> 3-Phosphonooxypyruvate + NADH + H+ (R01513, EC 1.1.1.95). Catalysed by D-3-phosphoglycerate dehydrogenase / 2-oxoglutarate reductase: 135682767.
* D-Ribose 5-phosphate <=> 5-Phospho-alpha-D-ribose 1-diphosphate. ATP + D-Ribose 5-phosphate <=> AMP + 5-Phospho-alpha-D-ribose 1-diphosphate (R01049, EC 2.7.6.1). Catalysed by ribose-phosphate pyrophosphokinase: 135686686.
* L-Pipecolate <=> (S)-2,3,4,5-Tetrahydropyridine-2-carboxylate. L-Pipecolate + Oxygen <=> (S)-2,3,4,5-Tetrahydropyridine-2-carboxylate + Hydrogen peroxide (R02204, EC 1.5.3.7). Catalysed by sarcosine oxidase / L-pipecolate oxidase: 135683811, 135683994.
* L-2-Aminoadipate 6-semialdehyde <=> L-2-Aminoadipate. L-2-Aminoadipate 6-semialdehyde + NAD+ + H2O <=> L-2-Aminoadipate + NADH + H+ (R03102, EC 1.2.1.31). Catalysed by aldehyde dehydrogenase family 7 member A1: 135687624.
* L-2-Aminoadipate 6-semialdehyde <=> L-2-Aminoadipate. L-2-Aminoadipate 6-semialdehyde + NADP+ + H2O <=> L-2-Aminoadipate + NADPH + H+ (R03103, EC 1.2.1.31). Catalysed by aldehyde dehydrogenase family 7 member A1: 135687624.
* Hydrogen sulfide + O-Acetyl-L-serine <=> Acetate + L-Cysteine. O-Acetyl-L-serine + Hydrogen sulfide <=> L-Cysteine + Acetate (R00897, EC 2.5.1.47). Catalysed by cysteine synthase: 135689069.
* L-Serine <=> 5,10-Methylenetetrahydromethanopterin. L-Serine + 5,6,7,8-Tetrahydromethanopterin <=> 5,10-Methylenetetrahydromethanopterin + Glycine + H2O (R09099, EC 2.1.2.1). Catalysed by glycine hydroxymethyltransferase: 135682025, 135692113.
* 2-Phospho-D-glycerate <=> 3-Phospho-D-glycerate (R01518, EC 5.4.2.12). Catalysed by 2,3-bisphosphoglycerate-independent phosphoglycerate mutase: 135696271.
* alpha-D-Glucose 6-phosphate <=> beta-D-Fructose 6-phosphate (R02740, EC 5.3.1.9). Catalysed by glucose-6-phosphate isomerase: 135691129.
* Homogentisate <=> 4-Maleylacetoacetate. Homogentisate + Oxygen <=> 4-Maleylacetoacetate (R02519, EC 1.13.11.5). Catalysed by homogentisate 1,2-dioxygenase: 135685416.
* 4-Maleylacetoacetate <=> 4-Fumarylacetoacetate (R03181, EC 5.2.1.2). Catalysed by maleylacetoacetate isomerase: 135686433.
* 3-Fumarylpyruvate <=> Fumarate + Pyruvate. 3-Fumarylpyruvate + H2O <=> Fumarate + Pyruvate (R01085, EC 3.7.1.5). Catalysed by acylpyruvate hydrolase: 135695944.
* S-(Hydroxymethyl)glutathione <=> S-Formylglutathione. S-(Hydroxymethyl)glutathione + NAD+ <=> S-Formylglutathione + NADH + H+ (R06983, EC 1.1.1.284). Catalysed by S-(hydroxymethyl)glutathione dehydrogenase / alcohol dehydrogenase: 135689995.
* S-Formylglutathione <=> Formate. S-Formylglutathione + H2O <=> Formate + Glutathione (R00527, EC 3.1.2.12). Catalysed by S-formylglutathione hydrolase: 135684495.
* 5-Methyltetrahydrofolate <=> 5,10-Methylenetetrahydrofolate. 5-Methyltetrahydrofolate + NADP+ <=> 5,10-Methylenetetrahydrofolate + NADPH + H+ (R01224, EC 1.5.1.53). Catalysed by methylenetetrahydrofolate reductase (NADPH): 135688551, 135688553.
* D-Gluconic acid <=> 6-Phospho-D-gluconate. ATP + D-Gluconic acid <=> ADP + 6-Phospho-D-gluconate (R01737, EC 2.7.1.12). Catalysed by gluconokinase: 135687165.
* Xanthine <=> Urate. Xanthine + NAD+ + H2O <=> Urate + NADH + H+ (R02103, EC 1.17.1.4). Catalysed by xanthine dehydrogenase/oxidase: 135683134, 135683135, 135683136, 135683879, 135692714, 135692715, 135696201.
* Ammonia <=> L-Glutamine. ATP + L-Glutamate + Ammonia <=> ADP + Orthophosphate + L-Glutamine (R00253, EC 6.3.1.2). Catalysed by glutamine synthetase: 135694451, 135694841, 135694845.
* 3'-Phosphoadenylyl sulfate <=> Adenylyl sulfate. 3'-Phosphoadenylyl sulfate + H2O <=> Adenylyl sulfate + Orthophosphate (R00508, EC 3.1.3.7). Catalysed by 3'(2'), 5'-bisphosphate nucleotidase: 135685745; Golgi-resident PAP phosphatase: 135688789.
* Sulfite <=> Sulfate. Sulfite + Oxygen + H2O <=> Sulfate + Hydrogen peroxide (R00533, EC 1.8.3.1). Catalysed by sulfite oxidase: 135681373.
* Hydrogen sulfide <=> S-Sulfanylglutathione. Hydrogen sulfide + Glutathione + Quinone <=> S-Sulfanylglutathione + Hydroquinone (R11929, EC 1.8.5.8). Catalysed by eukaryotic sulfide quinone oxidoreductase: 135690345.
* S-Sulfanylglutathione <=> Sulfite. S-Sulfanylglutathione + Oxygen + H2O <=> Glutathione + Sulfite (R08678, EC 1.13.11.18). Catalysed by sulfur dioxygenase: 135696727.
* Methanethiol <=> Hydrogen sulfide. Methanethiol + Oxygen + H2O <=> Hydrogen sulfide + Formaldehyde + Hydrogen peroxide (R01851, EC 1.8.3.4). Catalysed by methanethiol oxidase: 135690440.
* Thiosulfate <=> Sulfite. Thiosulfate + Cyanide ion <=> Sulfite + Thiocyanate (R01931, EC 2.8.1.1). Catalysed by thiosulfate/3-mercaptopyruvate sulfurtransferase: 135683073, 135683116, 135683456.
* Carbamoyl phosphate <=> Ammonia + CO2. 2 ATP + Ammonia + CO2 + H2O <=> 2 ADP + Orthophosphate + Carbamoyl phosphate (R00149, EC 6.3.4.16). Catalysed by carbamoyl-phosphate synthase (ammonia): 135681610.
* D-Glucose 1-phosphate <=> UDP-glucose. UTP + D-Glucose 1-phosphate <=> Diphosphate + UDP-glucose (R00289, EC 2.7.7.9). Catalysed by UTP--glucose-1-phosphate uridylyltransferase: 135689138.
* UDP-glucose <=> UDP-glucuronate. UDP-glucose + H2O + 2 NAD+ <=> UDP-glucuronate + 2 NADH + 2 H+ (R00286, EC 1.1.1.22). Catalysed by UDPglucose 6-dehydrogenase: 135688556.
* O-Phospho-L-serine <=> L-Serine. O-Phospho-L-serine + H2O <=> L-Serine + Orthophosphate (R00582, EC 3.1.3.3). Catalysed by phosphoserine phosphatase: 135683714.
* Ethanol <=> Acetaldehyde. Ethanol + NADP+ <=> Acetaldehyde + NADPH + H+ (R00746, EC 1.1.1.2). Catalysed by alcohol dehydrogenase (NADP+): 135694760.
* Ethanol <=> Acetaldehyde. Ethanol + NAD+ <=> Acetaldehyde + NADH + H+ (R00754, EC 1.1.1.1). Catalysed by S-(hydroxymethyl)glutathione dehydrogenase / alcohol dehydrogenase: 135689995.
* D-Fructose <=> D-Fructose 1-phosphate. ATP + D-Fructose <=> ADP + D-Fructose 1-phosphate (R00866, EC 2.7.1.3). Catalysed by ketohexokinase: 135684380.
* D-Fructose 1-phosphate <=> Glycerone phosphate. D-Fructose 1-phosphate <=> Glycerone phosphate + D-Glyceraldehyde (R02568, EC 4.1.2.13). Catalysed by fructose-bisphosphate aldolase, class I: 135683739.
* alpha-D-Glucose <=> beta-D-Glucose (R01602, EC 5.1.3.3). Catalysed by aldose 1-epimerase: 135688707.
* D-Glucono-1,5-lactone <=> D-Gluconic acid. D-Glucono-1,5-lactone + H2O <=> D-Gluconic acid (R01519, EC 3.1.1.17). Catalysed by gluconolactonase: 135681144, 135681145.
* beta-D-Glucose <=> beta-D-Glucose 6-phosphate. ATP + beta-D-Glucose <=> ADP + beta-D-Glucose 6-phosphate (R01600, EC 2.7.1.1). Catalysed by hexokinase: 135695943.
* beta-D-Glucose <=> beta-D-Glucose 6-phosphate. beta-D-Glucose + ADP <=> beta-D-Glucose 6-phosphate + AMP (R09086, EC 2.7.1.147). Catalysed by ADP-dependent glucokinase: 135690267, 135693827, 135695266.
* alpha-D-Glucose <=> alpha-D-Glucose 6-phosphate. ATP + alpha-D-Glucose <=> ADP + alpha-D-Glucose 6-phosphate (R01786, EC 2.7.1.1). Catalysed by hexokinase: 135695943.
* alpha-D-Glucose <=> alpha-D-Glucose 6-phosphate. alpha-D-Glucose + ADP <=> alpha-D-Glucose 6-phosphate + AMP (R09085, EC 2.7.1.147). Catalysed by ADP-dependent glucokinase: 135690267, 135693827, 135695266.
* D-Glucose 1-phosphate <=> alpha-D-Glucose 6-phosphate (R00959, EC 5.4.2.2). Catalysed by phosphoglucomutase: 135695086; phosphoglucomutase / phosphopentomutase: 135686486.
* Butanoyl-CoA <=> Crotonoyl-CoA. Butanoyl-CoA + FAD <=> FADH2 + Crotonoyl-CoA (R01175, EC 1.3.8.1). Catalysed by butyryl-CoA dehydrogenase: 135683819.
* myo-Inositol <=> 2,4,6/3,5-Pentahydroxycyclohexanone. myo-Inositol + NAD+ <=> 2,4,6/3,5-Pentahydroxycyclohexanone + NADH + H+ (R01183, EC 1.1.1.18). Catalysed by myo-inositol 2-dehydrogenase / D-chiro-inositol 1-dehydrogenase: 135688546.
* Benzoyl phosphate <=> Benzoate. Benzoyl phosphate + H2O <=> Benzoate + Orthophosphate (R01421, EC 3.6.1.7). Catalysed by acylphosphatase: 135681791.
* Pyridoxamine <=> Pyridoxal. Pyridoxamine + H2O + Oxygen <=> Pyridoxal + Ammonia + Hydrogen peroxide (R01710, EC 1.4.3.5). Catalysed by pyridoxamine 5'-phosphate oxidase: 135682045, 135682047.
* Pyridoxine <=> Pyridoxal. Pyridoxine + Oxygen <=> Pyridoxal + Hydrogen peroxide (R01711, EC 1.4.3.5). Catalysed by pyridoxamine 5'-phosphate oxidase: 135682045, 135682047.
* epsilon-Caprolactone <=> 6-Hydroxyhexanoic acid. epsilon-Caprolactone + H2O <=> 6-Hydroxyhexanoic acid (R03751, EC 3.1.1.17). Catalysed by gluconolactonase: 135681144, 135681145.
* 6-Hydroxyhexanoic acid <=> Adipate semialdehyde. 6-Hydroxyhexanoic acid + NADP+ <=> Adipate semialdehyde + NADPH + H+ (R05231, EC 1.1.1.2). Catalysed by alcohol dehydrogenase (NADP+): 135694760.
* 3-Hydroxy-3-(4-methylpent-3-en-1-yl)glutaryl-CoA <=> 7-Methyl-3-oxo-6-octenoyl-CoA. 3-Hydroxy-3-(4-methylpent-3-en-1-yl)glutaryl-CoA <=> 7-Methyl-3-oxo-6-octenoyl-CoA + Acetate (R08090, EC 4.1.3.4). Catalysed by hydroxymethylglutaryl-CoA lyase: 135690095.
* 3-Hydroxy-5-methylhex-4-enoyl-CoA <=> 5-Methyl-3-oxo-4-hexenoyl-CoA. 3-Hydroxy-5-methylhex-4-enoyl-CoA + NAD+ <=> 5-Methyl-3-oxo-4-hexenoyl-CoA + NADH + H+ (R08094, EC 1.1.1.35). Catalysed by 3-hydroxyacyl-CoA dehydrogenase: 135693799, 135693800.
* O-Phospho-L-serine <=> 3-Phosphonooxypyruvate. O-Phospho-L-serine + 2-Oxoglutarate <=> 3-Phosphonooxypyruvate + L-Glutamate (R04173, EC 2.6.1.52). Catalysed by phosphoserine aminotransferase: 135690202.
* Chloroacetaldehyde <=> Chloroacetic acid. Chloroacetaldehyde + NAD+ + H2O <=> Chloroacetic acid + NADH + H+ (R05286, EC 1.2.1.3). Catalysed by aldehyde dehydrogenase (NAD+): 135682462, 135683894, 135683895, 135687782, 135687824.
* trans-3-Chloro-2-propene-1-ol <=> trans-3-Chloroallyl aldehyde. trans-3-Chloro-2-propene-1-ol + NAD+ <=> trans-3-Chloroallyl aldehyde + NADH + H+ (R05233, EC 1.1.1.1). Catalysed by S-(hydroxymethyl)glutathione dehydrogenase / alcohol dehydrogenase: 135689995.
* trans-3-Chloroallyl aldehyde <=> trans-3-Chloroacrylic acid. trans-3-Chloroallyl aldehyde + H2O <=> trans-3-Chloroacrylic acid + 2 H+ (R05237, EC 1.2.1.3). Catalysed by aldehyde dehydrogenase (NAD+): 135682462, 135683894, 135683895, 135687782, 135687824.
* cis-3-Chloro-2-propene-1-ol <=> cis-3-Chloroallyl aldehyde. cis-3-Chloro-2-propene-1-ol + NAD+ <=> cis-3-Chloroallyl aldehyde + NADH + H+ (R05234, EC 1.1.1.1). Catalysed by S-(hydroxymethyl)glutathione dehydrogenase / alcohol dehydrogenase: 135689995.
* cis-3-Chloroallyl aldehyde <=> cis-3-Chloroacrylic acid. cis-3-Chloroallyl aldehyde + H2O <=> cis-3-Chloroacrylic acid + 2 H+ (R05238, EC 1.2.1.3). Catalysed by aldehyde dehydrogenase (NAD+): 135682462, 135683894, 135683895, 135687782, 135687824.
* 1-Hydroxymethylnaphthalene <=> 1-Naphthaldehyde. 1-Hydroxymethylnaphthalene + NAD+ <=> 1-Naphthaldehyde + NADH + H+ (R06917, EC 1.1.1.1). Catalysed by S-(hydroxymethyl)glutathione dehydrogenase / alcohol dehydrogenase: 135689995.
* (2-Naphthyl)methanol <=> 2-Naphthaldehyde. (2-Naphthyl)methanol + NAD+ <=> 2-Naphthaldehyde + NADH + H+ (R06927, EC 1.1.1.1). Catalysed by S-(hydroxymethyl)glutathione dehydrogenase / alcohol dehydrogenase: 135689995.
* Citronellyl-CoA <=> Geranoyl-CoA. Citronellyl-CoA + Acceptor <=> Geranoyl-CoA + Reduced acceptor (R08089, EC 1.3.99.-). Catalysed by citronellyl-CoA dehydrogenase: 135682662.
* L-Fuconate <=> 2-Dehydro-3-deoxy-L-fuconate. L-Fuconate <=> 2-Dehydro-3-deoxy-L-fuconate + H2O (R03688, EC 4.2.1.68). Catalysed by L-fuconate dehydratase: 135689162.
* 1D-chiro-Inositol <=> 1-Keto-D-chiro-inositol. 1D-chiro-Inositol + NAD+ <=> 1-Keto-D-chiro-inositol + NADH + H+ (R09951, EC 1.1.1.369). Catalysed by myo-inositol 2-dehydrogenase / D-chiro-inositol 1-dehydrogenase: 135688546.

Other genes on the map
* 135687085: LOW QUALITY PROTEIN: alpha-methylacyl-CoA racemase-like [K01796; EC 5.1.99.4]
* 135682331: fucose mutarotase-like [K02431; EC 5.1.3.29]

Modules complete in this genome
* Pentose phosphate pathway (Pentose phosphate cycle) (M00004)
* Pentose phosphate pathway, oxidative phase, glucose-6P => ribulose-5P (M00006)
* Pentose phosphate pathway, non-oxidative phase, fructose-6P => ribose-5P (M00007)
